One subsystem of Lactobacillus murinus ASF361 (Tjmoutinho/Lactobacillus), a genome-scale metabolic model of Ligilactobacillus murinus ASF361: 4 reactions and 1 gene.
The model file names no subsystems; reactions are grouped by the subsystem or pathway that their identifiers have in BiGG, VMH, KEGG or MetaCyc, so a group may be only a fragment of its pathway.

reaction | equation | compartment | EC | gene rule | PMID
rxn07312 | S-Adenosyl-L-methionine + Cycloartenol <-> S-Adenosyl-homocysteine + H+ + 24-Methylenecycloartanol | cytosol | 2.1.1.41 | 1235801_._4_._peg_._337 | -
S-Adenosyl-L-methionine:zymosterol C-methyltransferase | S-Adenosyl-L-methionine + Zymosterol <-> S-Adenosyl-homocysteine + H+ + Fecosterol | cytosol | 2.1.1.41 | 1235801_._4_._peg_._337 | -
(S)-2,3-Epoxysqualene mutase (cyclizing, lanosterol-forming) | Lanosterol -> Squalene 2,3-oxide | cytosol | 5.4.99.7 | - | -
squalene,NADPH:oxygen oxidoreductase (2,3-epoxidizing) | H2O + NADP + Squalene 2,3-oxide -> NADPH + O2 + H+ + Supraene | cytosol | 1.14.13.132, 1.14.99.7 | - | -

Subsystem: Steroid biosynthesis